AGORA2 Streptococcus agalactiae CCUG 44186, a genome-scale metabolic model of Streptococcus agalactiae CCUG 44186: subsystems with one or two reactions

Benzoate degradation
- 2-Hydroxymuconate ⇌ 4-Oxalocrotonate in the cytosol. 4-oxalocrotonate tautomerase (EC 5.3.2.6), encoded by SAG0074_RS117155.

Zeatin biosynthesis
- ATP + Dimethylallyl diphosphate + H+ ⇌ Isopentenyladenosine-5-triphosphate + Diphosphate in the cytosol. 2-Isopentenyl-diphosphate:ATP delta2-isopentenyltransferase, encoded by folP [WP_000690157.1] or SAG0074_RS116985.
- ADP + Dimethylallyl diphosphate + H+ ⇌ Isopnetenyladenosine-5-diphosphate + Diphosphate in the cytosol. 2-Isopentenyl-diphosphate:ADP delta2-isopentenyltransferase, encoded by SAG0074_RS116985 or folP [WP_000690157.1].

Toluene degradation
- (Hydroxymethylphenyl)succinyl-CoA + NAD+ ⇌ Benzoylsuccinyl-CoA + H+ + NADH in the cytosol. (3S)-3-Hydroxyacyl-CoA:NAD+ oxidoreductase, encoded by SAG0074_RS119165.
- 4-Methylmuconolactone ⇌ 3-Methylmuconolactone in the cytosol. 4-Carboxymethyl-4-methylbut-2-en-1,4-olide methylmutase, encoded by WP_001182532.1.

Carbon fixation pathways in prokaryotes
- 3-hydroxypropanoyl-CoA(4-) ⇌ H2O + acryloyl-CoA(4-) in the cytosol. 3-Hydroxypropionyl-CoA hydro-lyase, encoded by WP_000667370.1.

Aminobenzoate degradation
- 4-nitrophenyl phosphate(2-) + H2O → H+ + phosphate + 4-Hydroxynitrobenzene, p-Nitrophenol in the cytosol. 4-Nitrophenyl phosphate phosphohydrolase (EC 3.1.3.1, 3.1.3.2, 3.1.3.41), encoded by WP_000721266.1.

Plant polysaccharide degradation
- Apigenin 7-O-beta-D-glucoside + UDP-apiose ⇌ Apigenin 7-O-[beta-D-apiosyl-(1->2)-beta-D-glucoside] + H+ + UDP in the cytosol. UDP-apiose:apigenin 7-O-beta-D-glucoside 2-O-beta-D-apiofuranosyltransferase, encoded by SAG0074_RS111705.
- Digalacturonate + H2O ⇌ 2 D-Galacturonate in the cytosol. Digalacturonate hydrolase, encoded by SAG0074_RS115260.

N-glycan degradation
- CMP-N-acetyl-beta-neuraminate(2-) + alpha-N-acetylneuraminosyl-(2->3)-beta-D-galactosyl-(1->4)-beta-D-glucosylceramide(1-) ⇌ CMP + GD3 + H+ in the cytosol. CMP-N-acetylneuraminate:alpha-N-acetylneuraminyl-2,3-beta-D-galactoside alpha-2,8-N-acetylneuraminyltransferase, encoded by SAG0074_RS113570.
- alpha-N-Acetylneuraminyl-2,3-beta-D-galactosyl-R + CMP-N-acetyl-beta-neuraminate(2-) ⇌ alpha-N-Acetylneuraminyl-2,8-alpha-N-acetylneuraminyl-2,3-beta-D- galactosyl-R + CMP + H+ in the cytosol. CMP-N-acetylneuraminate:alpha-N-acetylneuraminyl-2,3-beta-D-galactoside alpha-2,8-N-acetylneuraminyltransferase, encoded by SAG0074_RS113570.

Biotin metabolism
- Holocarboxylase (biotin covalent bound to Lys residue of apoC) + ATP + Bicarbonate → ADP + Carboxybiotin-carboxyl-carrier protein + H+ + phosphate in the cytosol. biotin-carboxyl-carrier-protein:carbon-dioxide ligase (ADP-forming), encoded by (unknown gene and SAG0074_RS116315 and SAG0074_RS116325 and SAG0074_RS120920) or WP_001083998.1.
- S-Adenosyl-L-methionine + Dethiobiotin + Sulfur → Biotin + 5-Deoxyadenosine + H+ + L-methionine in the cytosol. Biotin synthase (EC 2.8.1.6), encoded by 1105266.3.1608.peg.

Atrazine degradation
- Biuret + H2O ⇌ Allophanate + Ammonium in the cytosol. biuret amidohydrolase, encoded by SAG0074_RS115120 or WP_017646068.1 or def [WP_001272875.1] or SAG0074_RS114470.
- Biuret + H2O + H+ ⇌ CO2 + Ammonium + Urea in the cytosol. Biuret amidohydrolase, encoded by SAG0074_RS115120 or WP_017646068.1 or SAG0074_RS114470 or def [WP_001272875.1].

C5-branched dibasic acid metabolism
- (3S)-Citryl-CoA ⇌ Acetyl-CoA + H+ + Oxaloacetate in the cytosol. (3S)-citryl-CoA oxaloacetate-lyase (acetyl-CoA-forming), encoded by SAG0074_RS114085 or WP_000134316.1.
- 2-Oxobutanoate + CO2 ⇌ H+ + Methyloxaloacetate in the cytosol. methyloxaloacetate carboxy-lyase (2-oxobutanoate-forming), encoded by SAG0074_RS114515 or WP_000348822.1.

Steroid metabolism
- 25(S)-trihydroxycoprostanoyl-CoA + NAD+ ⇌ 3a,7a-Dihydroxy-5b-24-oxocholestanoyl-CoA + H+ + NADH in the cytosol. 3alpha,7alpha,24-trihydroxy-5beta-cholestanoyl-CoA oxidoreductase (NAD), encoded by SAG0074_RS119165.

tRNA Charging
- L-Glutamyl-tRNA(Glu) + H+ + NADPH → L-Glutamate 1-semialdehyde + NADP+ + tRNA (Glu) in the cytosol. glutamyl-tRNA reductase (EC 1.2.1.70), no gene assigned.
- ATP + L-glutamate + tRNA (Glu) → AMP + L-Glutamyl-tRNA(Glu) + Diphosphate in the cytosol. Glutamyl-tRNA synthetase (EC 6.1.1.17), encoded by SAG0074_RS119640.

Sphingolipid metabolism
- H2O + sphingomyelin betaine → choline phosphate(1-) + N-acylsphingosine + H+ in the cytosol. Sphingomyelin Phosphodiesterase (EC 3.1.4.12), encoded by SAG0074_RS112905 or WP_000033913.1.

Bile acid synthesis
- 3a,7a-Dihydroxy-5b-24-oxocholestanoyl-CoA + CoA → chenodeoxycholoyl coenzyme a + Propanoyl-CoA in the cytosol. Propanoyl Coenzyme A C-Acyltransferase cytosolic, encoded by WP_000136503.1.
- NAD+ + 5beta-cholestane-3alpha,7alpha,26-triol ⇌ H+ + NADH + 3alpha,7alpha-dihydroxy-5beta-cholestan-26-al in the cytosol. Alcohol Dehydrogenase Bile Acid Biosynthesis, encoded by SAG0074_RS115885 or QOR44_RS07990 [WP_001200719.1] or SAG0074_RS115880.

Biosynthesis of siderophore group nonribosomal peptides
- H2O + Isochorismate → 2,3-Dihydro-2,3-dihydroxybenzoate + Pyruvate in the cytosol. isochorismatase (EC 3.3.2.1), encoded by WP_000158744.1 or WP_000128170.1 or SAG0074_RS119230.

Lipopolysaccharide biosynthesis
- CTP + 3-Deoxy-D-manno-2-octulosonate → CMP-3-deoxy-D-manno-octulosonate + Diphosphate in the cytosol. 3-deoxy-manno-octulosonate cytidylyltransferase (EC 2.7.7.38), encoded by QOR44_RS09075 [WP_000664686.1] or SAG0074_RS115215.
- dTDP-4-dehydro-6-deoxy-L-mannose(2-) + H+ + NADPH ⇌ dTDP-L-rhamnose + NADP+ in the cytosol. dTDP-4-dehydrorhamnose reductase, reversible (EC 1.1.1.133), encoded by SAG0074_RS116580 or SAG0074_RS116580.

Histone phosphorylation
- Protein serine ⇌ [Protein]-D-serine in the cytosol. [Protein]-L-serine epimerase, encoded by SAG0074_RS119525 or WP_000378349.1.
- ATP + Protein histidine → ADP + H+ + Protein N-pros-phosphohistidine in the cytosol. ATP:protein-L-histidine N(pi)-phosphotransferase, encoded by SAG0074_RS112200 or WP_000047534.1.

Limonene and pinene degradation
- cis-2-Methyl-5-isopropylhexa-2,5-dienal + H2O + NAD+ ⇌ cis-2-Methyl-5-isopropylhexa-2,5-dienoic acid + 2 H+ + NADH in the cytosol. cis-2-Methyl-5-isopropylhexa-2,5-dienal dehydrogenase, encoded by SAG0074_RS117280 or WP_000542446.1.
- H2O + NAD+ + trans-2-Methyl-5-isopropylhexa-2,5-dienal ⇌ 2 H+ + NADH + trans-2-Methyl-5-isopropylhexa-2,5-dienoic acid in the cytosol. trans-2-Methyl-5-isopropylhexa-2,5-dienal dehydrogenase, encoded by WP_000542446.1 or SAG0074_RS117280.

Primary amine metabolism
- H2O + N-Methyl-2-oxoglutaramate ⇌ 2-Oxoglutarate + methylammonium in the cytosol. N-Methyl-2-oxoglutaramate methylamidohydrolase, encoded by WP_017646084.1 or WP_000392202.1 or WP_000824628.1 or WP_017646088.1 or WP_000231326.1 or WP_000511832.1.

Citric acid cycle
- ITP(3-) + Oxaloacetate → CO2 + IDP(3-) + Phosphoenolpyruvate in the cytosol. ITP oxaloacetate carboxy lyase adding ITP phosphoenolpyruvate forming, irreversible, encoded by WP_000595816.1 or SAG0074_RS117220.

Unassigned
- H+ + Oxaloacetate → CO2 + Pyruvate in the cytosol. Oxaloacetate Decarboxylase (EC 1.1.1.38, 1.1.1.40, 4.1.1.-, 4.1.1.3), encoded by WP_000348822.1 or SAG0074_RS114515.
- ATP + D-glycerate → 3-Phospho-D-glycerate + ADP + H+ in the cytosol. ATP:(R)-Glycerate 3-Phosphotransferase Ec:2.7.1.31, encoded by SAG0074_RS0111150 or WP_000869897.1 or SAG0074_RS120740 or SAG0074_RS113110.

Cyanoamino acid metabolism
- (Z)-Phenylacetaldehyde oxime ⇌ Benzyl cyanide + H2O in the cytosol. (Z)-phenylacetaldehyde-oxime hydro-lyase, encoded by SAG0074_RS119110 or WP_000625944.1.

Oxidative phosphorylation
- H2O + Diphosphate → H+ + 2 phosphate in the cytosol. Inorganic Diphosphatase (EC 3.6.1.1), encoded by QOR44_RS06870 [WP_000036019.1] or SAG0074_RS114105.

Lipoate metabolism
- ATP + Lipoate ⇌ lipoyl-AMP(1-) + Diphosphate in the cytosol. RE1944 (EC 2.3.1.65), encoded by SAG0074_RS117260 or SAG0074_RS121155.

Selenoamino acid metabolism
- H2O + Se-Adenosylselenohomocysteine → Adenosine + Selenohomocysteine in the cytosol. Se-Adenosylselenohomocysteine Hydrolase (EC 3.3.1.1), encoded by WP_000158744.1 or SAG0074_RS119230 or WP_000128170.1.
- ATP + H+ + selenate → Adenylylselenate + Diphosphate in the cytosol. Selenate Adenylyltransferase (EC 2.7.7.4), encoded by WP_000802345.1.

ROS detoxification
- 2 H+ + 2 superoxide → Hydrogen peroxide + O2 in the cytosol. Superoxide Dismutase (EC 1.15.1.1), encoded by SAG0074_RS120715.
- Hydrogen peroxide + Reduced thioredoxin → 2 H2O + Oxidized thioredoxin in the cytosol. hydrogen peroxide reductase (thioredoxin) (EC 1.11.1.7), encoded by SAG0074_RS118975.

Taurine and hypotaurine metabolism
- H2O + Hypotaurine + NAD+ ⇌ H+ + NADH + Taurine in the cytosol. Hypotaurine:NAD+ Oxidoreductase, encoded by WP_000043874.1.
- L-arginine + Taurine ⇌ Ornithine + Taurocyamine in the cytosol. L-arginine:taurine amidinotransferase, encoded by fsa [WP_000873297.1] or SAG0074_RS114950 or SAG0074_RS112665.

Others
- ATP + Dephospho-CoA + H+ ⇌ Adenine + 2-(5-triphosphoribosyl)-3-dephospho-CoA in the cytosol. triphosphoribosyl-dephospho-CoA synthase, encoded by SAG0074_RS119595 or SAG0074_RS114320 or upp [WP_000514490.1] or WP_000155913.1.
- H2O + Peptide-L-methionine + Oxidized thioredoxin ⇌ Peptide-L-methionine (R)-S-oxide + Reduced thioredoxin in the cytosol. Peptide-methionine thioredoxin-disulfide S-oxidoreductase, encoded by SAG0074_RS117800.

CoA catabolism
- N-[(R)-pantothenoyl]-L-cysteinate + ATP ⇌ N-((R)-4-Phosphopantothenoyl)-L-cysteine + ADP + H+ in the cytosol. ATP:Pantothenate 4-Phosphotransferase (EC 2.7.1.33), encoded by SAG0074_RS117710.